AGORA 1.03 Veillonella sp. 3_1_44: Fatty acid oxidation
Organism: Veillonella sp. 3_1_44
9 reactions and 5 genes.

1. acetyl-CoA C-acyltransferase (butanoyl-CoA) (r) (ACACT2r), EC 2.3.1.16, 2.3.1.9
   Acetyl-CoA + Butanoyl-CoA <=> 3-Oxohexanoyl-CoA + CoA  (cytosol)
   Genes: 457416.3.peg.52 or 457416.3.peg.52

2. acetyl-CoA C-acyltransferase (hexanoyl-CoA) (r) (ACACT3r), EC 2.3.1.9
   Acetyl-CoA + Hexanoyl-CoA (n-C6:0CoA) <=> 3-Oxooctanoyl-CoA + CoA  (cytosol)
   Genes: 457416.3.peg.52

3. acetyl-CoA C-acyltransferase (octanoyl-CoA) (r) (ACACT4r), EC 2.3.1.16, 2.3.1.9
   Acetyl-CoA + Octanoyl-CoA (n-C8:0CoA) <=> 3-Oxodecanoyl-CoA + CoA  (cytosol)
   Genes: 457416.3.peg.52

4. acetyl-CoA C-acyltransferase (decanoyl-CoA) (r) (ACACT5r), EC 2.3.1.9
   Acetyl-CoA + Decanoyl-CoA (n-C10:0CoA) <=> 3-Oxododecanoyl-CoA + CoA  (cytosol)
   Genes: 457416.3.peg.52

5. acetyl-CoA C-acyltransferase (dodecanoyl-CoA) (r) (ACACT6r), EC 2.3.1.16, 2.3.1.9
   Acetyl-CoA + Dodecanoyl-CoA (n-C12:0CoA) <=> 3-Oxotetradecanoyl-CoA + CoA  (cytosol)
   Genes: 457416.3.peg.52

6. acetyl-CoA C-acyltransferase (tetradecanoyl-CoA) (r) (ACACT7r), EC 2.3.1.155, 2.3.1.16, 2.3.1.9
   Acetyl-CoA + Tetradecanoyl-CoA (n-C14:0CoA) <=> 3-oxopalmitoyl-CoA(4-) + CoA  (cytosol)
   Genes: 457416.3.peg.52

7. Acetyl Coenzyme A Carboxylase (ACCOAC), EC 6.4.1.2
   Acetyl-CoA + ATP + Bicarbonate => ADP + H+ + Malonyl-CoA + phosphate  (cytosol)
   Genes: 457416.3.peg.635

8. Malonyl Coenzyme A-Acp Transacylase (MCOATA), EC 2.3.1.-, 2.3.1.0, 2.3.1.39
   acyl carrier protein + Malonyl-CoA <=> CoA + Malonyl-[acyl-carrier protein]  (cytosol)
   Genes: 457416.3.peg.98

9. Acetyl Coenzyme A Acp Transacylase (ACOATA), EC 2.3.1.-, 2.3.1.179, 2.3.1.180
   acyl carrier protein + Acetyl-CoA <=> Acetyl-ACP + CoA  (cytosol)
   Genes: 457416.3.peg.102 and 457416.3.peg.96

Genes: 457416.3.peg.52, 457416.3.peg.635, 457416.3.peg.102, 457416.3.peg.96, 457416.3.peg.98